Starch and sucrose metabolism in Companilactobacillus crustorum
Subsystem of Lactobacillus crustorum strain MN047 (Tjmoutinho/Lactobacillus), a genome-scale metabolic model of Companilactobacillus crustorum. It holds 9 reactions and 10 genes.
The model file names no subsystems; reactions are grouped by the subsystem or pathway that their identifiers have in BiGG, VMH, KEGG or MetaCyc, so a group may be only a fragment of its pathway.

1. alpha,alpha-Trehalose:orthophosphate beta-D-glucosyltransferase (rxn01966_c), EC 2.4.1.64
   Phosphate + TRHL ⇌ D-Glucose + beta-D-Glucose 1-phosphate  (cytosol)
   Genes: (392416_._4_._peg_._1976 or 392416_._4_._peg_._1979) and (392416_._4_._peg_._1976 or 392416_._4_._peg_._1979 or 392416_._4_._peg_._948)

2. Maltose:phosphate 1-beta-D-glucosyltransferase (rxn01132_c), EC 2.4.1.8
   Phosphate + Maltose ⇌ D-Glucose + beta-D-Glucose 1-phosphate  (cytosol)
   Genes: (392416_._4_._peg_._1976 or 392416_._4_._peg_._1979) and (392416_._4_._peg_._1976 or 392416_._4_._peg_._1979 or 392416_._4_._peg_._948)

3. alpha,alpha-Trehalose-6-phosphate phosphoglucohydrolase (rxn00606_c), EC 3.2.1.122, 3.2.1.93
   H2O + Trehalose 6-phosphate ⇌ D-Glucose + D-glucose-6-phosphate  (cytosol)
   Genes: 392416_._4_._peg_._311

4. Maltodextrin glucosidase (maltotriose) (rxn05746_c), EC 2.4.1.8, 3.2.1.20
   H2O + Amylotriose ⇌ D-Glucose + Maltose  (cytosol)
   Genes: 392416_._4_._peg_._105 or 392416_._4_._peg_._941

5. maltose glucohydrolase (rxn00022_c), EC 3.2.1.20
   H2O + Maltose → 2 D-Glucose  (cytosol)
   Genes: 392416_._4_._peg_._105 or 392416_._4_._peg_._941

6. beta-D-Glucose 1-phosphate 1,6-phosphomutase (rxn01967_c), EC 5.4.2.6
   beta-D-Glucose 1-phosphate ⇌ beta-D-Glucose 6-phosphate  (cytosol)
   Genes: (392416_._4_._peg_._2271 or 392416_._4_._peg_._949) or (392416_._4_._peg_._2271 or 392416_._4_._peg_._949)

7. cellobiose glucohydrolase (rxn00020_c), EC 3.2.1.21
   H2O + CELB → 2 beta-D-Glucose  (cytosol)
   Genes: 392416_._4_._peg_._702

8. 3-phospho-D-glyceroyl-phosphate:alpha-D-glucose-1-phosphate 6-phosphotransferase (rxn01215_c), EC 2.7.1.106
   H+ + Glucose-1-phosphate + 1,3-Bisphospho-D-glycerate ⇌ 3-Phosphoglycerate + alpha-D-glucose-1,6-biphosphate  (cytosol)
   Genes: 392416_._4_._peg_._1161

9. cellobiose glucohydrolase (rxn00222_c), EC 3.2.1.21, 3.2.1.74
   H2O + CELB → 2 D-Glucose  (cytosol)
   Genes: 392416_._4_._peg_._702